Reactions with no subsystem in an organism or community that the file does not name (part 55 of 162)
Subsystem of consensus_com (YunliEricHsieh/IMIC), a genome-scale metabolic model of an organism or community that the file does not name. It holds 46886 reactions and 11786 genes.

14066. MNXR99585_c2
   2 MNXM1 + MNXM732620 + 2 MNXM732007 → 2 H2O + 2 MNXM726712 + 2 MNXM147396  (cytosol_2)
   Genes: none (spontaneous)

14067. MNXR99587_c2
   MNXM726711 + MNXM147396 → MNXM732007  (cytosol_2)
   Genes: HLX44_RS16525

14068. MNXR153576_c2
   MNXM1 + MNXM738702 + MNXM727218 → MNXM5 + MNXM727502  (cytosol_2)
   Genes: HLX44_RS02325

14069. MNXR191121_c2
   MNXM5 + MNXM89661 → MNXM738702 + MNXM20 + MNXM13  (cytosol_2)
   Genes: HLX44_RS08240

14070. MNXR154783_c2
   MNXM20 + MNXM735438 + MNXM1108206 → MNXM13 + MNXM25 + MNXM1091759  (cytosol_2)

14071. MNXR188882_c2
   MNXM727276 + MNXM25 + MNXM1103553 → MNXM9 + MNXM1104774 + MNXM1103285  (cytosol_2)
   Genes: HLX44_RS07700 and HLX44_RS07705

14072. MNXR188119_c2_r
   MNXM40333 + MNXM1103285 → MNXM3 + MNXM1101285  (cytosol_2)
   Genes: HLX44_RS07905

14073. MNXR188145_c2
   2 MNXM1 + MNXM738702 + MNXM1101285 → MNXM5 + MNXM729302 + MNXM1101868  (cytosol_2)
   Genes: HLX44_RS03895

14074. MNXR188247_c2
   H2O + MNXM1101868 → MNXM1104518  (cytosol_2)
   Genes: HLX44_RS13615

14075. MNXR190625_c2_r
   MNXM1103936 + MNXM1104518 → MNXM1103365 + MNXM1102376  (cytosol_2)
   Genes: HLX44_RS13615

14076. MNXR139056_c2
   MNXM3 + MNXM741173 + MNXM1102376 → MNXM1 + MNXM40333 + MNXM9 + MNXM33047  (cytosol_2)
   Genes: HLX44_RS15250

14077. MNXR192654_c2
   MNXM1 + MNXM738702 + MNXM1105927 → MNXM5 + MNXM1107623  (cytosol_2)
   Genes: HLX44_RS11870 or HLX44_RS14290

14078. MNXR192420_c2
   MNXM735438 + MNXM1107623 + MNXM1630 → H2O + MNXM1 + MNXM734590 + MNXM1105927 + MNXM726339  (cytosol_2)
   Genes: HLX44_RS09045

14079. MNXR99608_c2
   MNXM1 + MNXM738702 + MNXM1105927 → MNXM5 + MNXM162674  (cytosol_2)
   Genes: HLX44_RS14225

14080. MNXR99486_c2
   MNXM735438 + MNXM7343 + MNXM162674 → H2O + MNXM1 + MNXM75 + MNXM1105927 + MNXM726339  (cytosol_2)
   Genes: HLX44_RS11580

14081. MNXR97400_c2
   MNXM1 + MNXM738702 + MNXM617 → MNXM5 + MNXM281  (cytosol_2)
   Genes: HLX44_RS00800

14082. MNXR97399_c2
   MNXM8 + MNXM281 → MNXM1 + MNXM10 + MNXM617  (cytosol_2)
   Genes: HLX44_RS00800 and HLX44_RS02480 or HLX44_RS10640 or HLX44_RS18100 or HLX44_RS19940

14083. MNXR107459_c2
   MNXM1 + MNXM10 + MNXM735438 + MNXM734122 → H2O + MNXM8 + MNXM735147  (cytosol_2)
   Genes: HLX44_RS10380

14084. MNXR95744_c2
   H2O + MNXM8 + MNXM518 → 2 MNXM1 + MNXM10 + MNXM383  (cytosol_2)
   Genes: HLX44_RS22855

14085. MNXR95727_c2
   MNXM821 + MNXM1 + MNXM10 → MNXM8 + MNXM6396  (cytosol_2)
   Genes: HLX44_RS10715 or HLX44_RS15390 or HLX44_RS21555

14086. MNXR95727_c2_r
   MNXM8 + MNXM6396 → MNXM821 + MNXM1 + MNXM10  (cytosol_2)
   Genes: HLX44_RS10715 or HLX44_RS15390 or HLX44_RS21555

14087. MNXR107871_c2
   MNXM1 + MNXM10 + MNXM1103496 → MNXM8 + MNXM716  (cytosol_2)
   Genes: HLX44_RS00445 or HLX44_RS05085 or HLX44_RS04540 or HLX44_RS14085 or HLX44_RS14805 or HLX44_RS16870 or HLX44_RS19465 or HLX44_RS21550 or HLX44_RS22855

14088. MNXR95749_c2
   H2O + MNXM8 + MNXM75 → 2 MNXM1 + MNXM10 + MNXM26  (cytosol_2)
   Genes: HLX44_RS00445 or HLX44_RS16870 or HLX44_RS22855

14089. MNXR107940_c2
   MNXM1 + MNXM10 + MNXM735438 + MNXM733896 → H2O + MNXM8 + MNXM733546  (cytosol_2)
   Genes: HLX44_RS10380

14090. MNXR95751_c2
   MNXM821 + H2O + MNXM8 → 2 MNXM1 + MNXM10 + MNXM1094052  (cytosol_2)
   Genes: HLX44_RS00445 or HLX44_RS16870

14091. MNXR189111_c2
   MNXM3 + MNXM1094052 → MNXM11 + MNXM1103578  (cytosol_2)
   Genes: HLX44_RS08470 or HLX44_RS14635

14092. MNXR189036_c2
   MNXM727276 + MNXM1103578 → MNXM1 + MNXM728294 + MNXM1106156  (cytosol_2)
   Genes: HLX44_RS08470 or HLX44_RS14635

14093. MNXR191988_c2
   H2O + MNXM1106156 + MNXM46 → MNXM1 + MNXM727276 + MNXM1108543  (cytosol_2)
   Genes: HLX44_RS08245 or HLX44_RS10935 or HLX44_RS11920

14094. MNXR191986_c2
   MNXM1108543 → H2O + MNXM1792  (cytosol_2)
   Genes: HLX44_RS10940

14095. MNXR145622_c2
   H2O + MNXM1792 → MNXM1104204  (cytosol_2)

14096. MNXR145548_c2
   MNXM1104204 → MNXM23 + MNXM25  (cytosol_2)
   Genes: HLX44_RS05050 or HLX44_RS10945 or HLX44_RS11485

14097. MNXR112228_c2
   MNXM23 + MNXM118 → MNXM422 + MNXM1105732  (cytosol_2)
   Genes: HLX44_RS11810

14098. MNXR145135_c2
   MNXM1105732 + MNXM490899 → MNXM683 + MNXM1105815  (cytosol_2)

14099. MNXR152170_c2
   MNXM1105815 → MNXM1105732 + MNXM722719  (cytosol_2)

14100. MNXR152000_c2
   MNXM3 + MNXM1105732 + MNXM1107410 → MNXM1 + MNXM40333 + MNXM9 + MNXM732162  (cytosol_2)
   Genes: HLX44_RS08530

14101. MNXR153595_c2
   MNXM1 + MNXM1091982 → H2O + MNXM511  (cytosol_2)
   Genes: HLX44_RS13065

14102. MNXR188456_c2_r
   MNXM738702 + MNXM511 → MNXM5 + MNXM1102150  (cytosol_2)
   Genes: HLX44_RS18960

14103. MNXR145718_c2
   MNXM1 + MNXM738702 + MNXM1102150 → MNXM5 + MNXM1104393  (cytosol_2)
   Genes: HLX44_RS03935

14104. MNXR145582_c2
   MNXM123 + MNXM1104393 → MNXM1103936 + MNXM738804  (cytosol_2)
   Genes: HLX44_RS03940

14105. MNXR188141_c2
   MNXM8 + MNXM29 + MNXM1103936 → MNXM10 + MNXM13 + MNXM729302 + MNXM1102150  (cytosol_2)
   Genes: HLX44_RS13240 and HLX44_RS13230

14106. MNXR126204_c2
   MNXM1 + MNXM10 + MNXM1104649 → MNXM8 + MNXM1105985  (cytosol_2)
   Genes: HLX44_RS06405 or HLX44_RS13920 or HLX44_RS13925 or HLX44_RS14795 or HLX44_RS14600

14107. MNXR190541_c2
   MNXM735438 + 2 MNXM1105985 → 2 H2O + 2 MNXM1104649  (cytosol_2)
   Genes: HLX44_RS05415 or HLX44_RS06405 or HLX44_RS14600

14108. MNXR190958_c2
   H2O + MNXM1104649 → MNXM1104693  (cytosol_2)
   Genes: HLX44_RS12195 or HLX44_RS14625 or HLX44_RS14975

14109. MNXR188214_c2
   MNXM8 + MNXM1104693 → MNXM1 + MNXM10 + MNXM1104585  (cytosol_2)
   Genes: HLX44_RS06395 or HLX44_RS08335

14110. MNXR152340_c2
   MNXM1 + MNXM10 + MNXM731472 → MNXM8 + MNXM1107410  (cytosol_2)
   Genes: HLX44_RS17255

14111. MNXR152273_c2
   MNXM3 + MNXM59271 + MNXM1107410 → MNXM1 + MNXM40333 + MNXM9 + MNXM147329  (cytosol_2)

14112. MNXR105116_c2
   H2O + MNXM147329 → MNXM1105731 + MNXM1446  (cytosol_2)
   Genes: HLX44_RS03005

14113. MNXR97134_c2
   H2O + MNXM735438 + MNXM1105731 → MNXM23 + MNXM729302 + MNXM732620  (cytosol_2)
   Genes: HLX44_RS03615

14114. MNXR102428_c2
   MNXM1 + MNXM23 + MNXM256 → MNXM13 + MNXM1705  (cytosol_2)
   Genes: HLX44_RS02095 or HLX44_RS05320 or HLX44_RS15130 and HLX44_RS09970 and HLX44_RS15135 or HLX44_RS18835

14115. MNXR151559_c2
   MNXM159 + MNXM1705 → MNXM726902 + MNXM256  (cytosol_2)
   Genes: HLX44_RS05320 or HLX44_RS15130 and HLX44_RS09970 and HLX44_RS15135

14116. MNXR104756_c2
   H2O + MNXM256 → 2 MNXM1 + MNXM9 + MNXM662  (cytosol_2)

14117. MNXR99896_c2
   MNXM1 + MNXM738702 + MNXM1280 → MNXM5 + MNXM9 + MNXM1093051  (cytosol_2)
   Genes: HLX44_RS02940 or HLX44_RS14595

14118. MNXR103352_c2
   H2O + MNXM8 + MNXM1093051 → 2 MNXM1 + MNXM10 + MNXM741173  (cytosol_2)
   Genes: HLX44_RS00445 or HLX44_RS05085 or HLX44_RS04540 or HLX44_RS14085 or HLX44_RS16870 or HLX44_RS21550 or HLX44_RS22855

14119. MNXR134417_c2
   MNXM1 + MNXM10 + MNXM1137652 → H2O + MNXM8 + MNXM480  (cytosol_2)
   Genes: HLX44_RS01140

14120. MNXR95752_c2
   H2O + MNXM8 + MNXM2212 → 2 MNXM1 + MNXM10 + MNXM29  (cytosol_2)
   Genes: HLX44_RS00445 or HLX44_RS16870

14121. MNXR95015_c2
   2 MNXM1 + MNXM10 + MNXM733010 → H2O + MNXM8 + MNXM2687  (cytosol_2)
   Genes: HLX44_RS00445 or HLX44_RS05085 or HLX44_RS04540 or HLX44_RS04535 or HLX44_RS14085 or HLX44_RS16870 or HLX44_RS21550 or HLX44_RS22855

14122. MNXR95015_c2_r
   H2O + MNXM8 + MNXM2687 → 2 MNXM1 + MNXM10 + MNXM733010  (cytosol_2)
   Genes: HLX44_RS00445 or HLX44_RS05085 or HLX44_RS04540 or HLX44_RS04535 or HLX44_RS14085 or HLX44_RS16870 or HLX44_RS21550 or HLX44_RS22855

14123. MNXR134584_c2
   MNXM10 + MNXM735438 + MNXM1094294 → H2O + MNXM8 + MNXM736072  (cytosol_2)
   Genes: HLX44_RS17015

14124. MNXR192678_c2
   H2O + MNXM8 + MNXM1105058 → 2 MNXM1 + MNXM10 + MNXM1572  (cytosol_2)
   Genes: HLX44_RS00445 or HLX44_RS16870

14125. MNXR192658_c2
   2 MNXM1 + MNXM10 + MNXM1105928 → MNXM8 + MNXM1107623  (cytosol_2)
   Genes: HLX44_RS05055

14126. MNXR153536_c2
   MNXM735438 + MNXM1107623 + MNXM73204 → H2O + MNXM1 + MNXM1105927 + MNXM726339 + MNXM730614  (cytosol_2)

14127. MNXR144949_c2
   MNXM1 + MNXM738702 + MNXM1108073 → MNXM5 + MNXM9 + MNXM739945  (cytosol_2)
   Genes: HLX44_RS08200

14128. MNXR106650_c2
   MNXM5 + MNXM727276 + MNXM244 → MNXM738702 + MNXM13 + MNXM1104266  (cytosol_2)
   Genes: HLX44_RS14805 or HLX44_RS19465

14129. MNXR109490_c2
   MNXM1104266 + MNXM1104944 → MNXM1 + MNXM727276 + MNXM1105798  (cytosol_2)
   Genes: HLX44_RS18320

14130. MNXR106519_c2
   MNXM1 + MNXM1101474 + MNXM1105798 → MNXM11 + MNXM1104529  (cytosol_2)
   Genes: HLX44_RS18320

14131. MNXR146653_c2
   MNXM73 + MNXM1104529 → MNXM9 + MNXM731472  (cytosol_2)
   Genes: HLX44_RS13885 or HLX44_RS16085

14132. MNXR152004_c2
   MNXM1 + MNXM738702 + MNXM731472 → MNXM5 + MNXM1107410  (cytosol_2)
   Genes: HLX44_RS17255

14133. MNXR106651_c2
   2 H2O + MNXM5 + MNXM1105060 → MNXM1 + MNXM738702 + MNXM741173  (cytosol_2)
   Genes: HLX44_RS00445 or HLX44_RS05085 or HLX44_RS04540 or HLX44_RS14085 or HLX44_RS16870 or HLX44_RS21550 or HLX44_RS22855

14134. MNXR145050_c2
   MNXM1 + MNXM3 + MNXM1106065 → MNXM11 + MNXM1105977  (cytosol_2)
   Genes: HLX44_RS03515

14135. MNXR152881_c2
   H2O + MNXM1105977 → 2 MNXM1 + MNXM728294 + MNXM1106065  (cytosol_2)

14136. MNXR192432_c2
   H2O + MNXM1106065 → MNXM9 + MNXM1137670  (cytosol_2)
   Genes: HLX44_RS19430

14137. MNXR191953_c2
   MNXM3 + MNXM1137670 → MNXM1 + MNXM40333 + MNXM1105858  (cytosol_2)
   Genes: HLX44_RS13090 or HLX44_RS23240

14138. MNXR191107_c2
   MNXM1105858 → MNXM1105856  (cytosol_2)
   Genes: HLX44_RS18530

14139. MNXR102549_c2
   MNXM1105856 → MNXM1106066  (cytosol_2)
   Genes: HLX44_RS13435

14140. MNXR102549_c2_r
   MNXM1106066 → MNXM1105856  (cytosol_2)
   Genes: HLX44_RS13435

14141. MNXR191105_c2
   MNXM5 + MNXM1105856 → MNXM1 + MNXM738702 + MNXM1104491  (cytosol_2)
   Genes: HLX44_RS02015

14142. MNXR188641_c2
   H2O + MNXM1104491 → MNXM1 + MNXM734080  (cytosol_2)
   Genes: HLX44_RS11110

14143. MNXR100291_c2
   MNXM1 + MNXM738702 + MNXM20 + MNXM37 → MNXM5 + 2 MNXM741173  (cytosol_2)
   Genes: HLX44_RS14520 and HLX44_RS14515

14144. MNXR188818_c2
   H2O + MNXM5 + MNXM735171 → MNXM1 + MNXM738702 + MNXM20 + MNXM1106164  (cytosol_2)
   Genes: HLX44_RS06110

14145. MNXR188332_c2
   MNXM1106164 → MNXM1106165  (cytosol_2)
   Genes: HLX44_RS05475

14146. MNXR188332_c2_r
   MNXM1106165 → MNXM1106164  (cytosol_2)
   Genes: HLX44_RS05475

14147. MNXR101254_c2
   MNXM1106164 → MNXM1865  (cytosol_2)
   Genes: HLX44_RS00675

14148. MNXR101254_c2_r
   MNXM1865 → MNXM1106164  (cytosol_2)
   Genes: HLX44_RS00675

14149. MNXR146630_c2
   MNXM3 + MNXM1106164 + MNXM741612 → MNXM1 + MNXM40333 + MNXM9 + MNXM739165  (cytosol_2)
   Genes: HLX44_RS17230

14150. MNXR145076_c2
   MNXM1 + MNXM738702 + MNXM731032 → MNXM5 + MNXM1453 + MNXM90886  (cytosol_2)
   Genes: HLX44_RS15200

14151. MNXR99850_c2
   MNXM1453 → MNXM405  (cytosol_2)
   Genes: HLX44_RS15225 or HLX44_RS20150

14152. MNXR103095_c2
   2 MNXM405 → 2 H2O + MNXM1 + MNXM554  (cytosol_2)
   Genes: HLX44_RS15220

14153. MNXR100332_c2
   MNXM1 + MNXM738702 + MNXM69 → MNXM5 + MNXM222  (cytosol_2)
   Genes: HLX44_RS09280

14154. MNXR106663_c2
   MNXM5 + MNXM727276 + MNXM244 → MNXM1 + MNXM738702 + MNXM1106093  (cytosol_2)
   Genes: HLX44_RS14805 or HLX44_RS19465

14155. MNXR100915_c2
   22 MNXM1 + 15 MNXM738702 + MNXM1104266 + 8 MNXM1106093 → 7 H2O + 15 MNXM5 + MNXM1107708 + 8 MNXM13 + 9 MNXM727276  (cytosol_2)
   Genes: (HLX44_RS03790 and HLX44_RS03785 and HLX44_RS03590 and HLX44_RS05170 and HLX44_RS07790 and HLX44_RS07795) or (HLX44_RS03785 and HLX44_RS07790 and HLX44_RS07795 and HLX44_RS15835 and HLX44_RS19760 and HLX44_RS20205)

14156. MNXR151340_c2
   MNXM3 + MNXM1107708 + MNXM727276 → MNXM11 + MNXM728294 + MNXM1105956  (cytosol_2)
   Genes: HLX44_RS14605 or HLX44_RS14965 or HLX44_RS19720

14157. MNXR135910_c2
   MNXM1105956 → MNXM1104783  (cytosol_2)
   Genes: HLX44_RS12195

14158. MNXR190960_c2
   MNXM738702 + MNXM1104783 → MNXM5 + MNXM1104352  (cytosol_2)
   Genes: HLX44_RS19170

14159. MNXR190988_c2
   H2O + MNXM1104352 → MNXM1 + MNXM236 + MNXM727276  (cytosol_2)
   Genes: HLX44_RS11980

14160. MNXR188177_c2
   H2O + MNXM1 + MNXM1103553 → MNXM729302 + MNXM1102152  (cytosol_2)
   Genes: none (spontaneous)

14161. MNXR188541_c2
   H2O + MNXM1102152 → MNXM1 + MNXM11 + MNXM1104385  (cytosol_2)
   Genes: HLX44_RS15065

14162. MNXR188149_c2
   H2O + MNXM3 + MNXM37 + MNXM1104385 → 2 MNXM1 + MNXM11 + MNXM728294 + MNXM741173 + MNXM1101285  (cytosol_2)
   Genes: HLX44_RS13535

14163. MNXR188143_c2
   H2O + MNXM1101285 → MNXM9 + MNXM1103400  (cytosol_2)
   Genes: HLX44_RS11740 or HLX44_RS12645 or HLX44_RS20545

14164. MNXR145108_c2
   H2O + MNXM1103400 → MNXM1108051 + MNXM733114  (cytosol_2)
   Genes: HLX44_RS13775

14165. MNXR146298_c2_r
   MNXM1108051 + MNXM123 → H2O + MNXM731818  (cytosol_2)
   Genes: HLX44_RS08970

14166. MNXR146298_c2
   H2O + MNXM731818 → MNXM1108051 + MNXM123  (cytosol_2)
   Genes: HLX44_RS08970

14167. MNXR97019_c2
   MNXM123 + MNXM737787 → H2O + MNXM319  (cytosol_2)
   Genes: HLX44_RS10330

14168. MNXR97012_c2
   H2O + MNXM319 → MNXM729302 + MNXM159 + MNXM738068  (cytosol_2)
   Genes: HLX44_RS10335

14169. MNXR188559_c2
   MNXM727276 + MNXM159 → MNXM1106156 + MNXM39  (cytosol_2)
   Genes: HLX44_RS14665

14170. MNXR146395_c2
   MNXM1106156 + MNXM1104082 → MNXM727276 + MNXM1104105  (cytosol_2)
   Genes: HLX44_RS06400

14171. MNXR146395_c2_r
   MNXM727276 + MNXM1104105 → MNXM1106156 + MNXM1104082  (cytosol_2)
   Genes: HLX44_RS06400

14172. MNXR189183_c2
   MNXM1106156 + MNXM1104495 → MNXM727276 + MNXM726584  (cytosol_2)
   Genes: HLX44_RS06400

14173. MNXR189183_c2_r
   MNXM727276 + MNXM726584 → MNXM1106156 + MNXM1104495  (cytosol_2)
   Genes: HLX44_RS06400

14174. MNXR188833_c2
   MNXM1106156 + MNXM1103837 → MNXM727276 + MNXM1104147  (cytosol_2)
   Genes: HLX44_RS06400

14175. MNXR134477_c2
   MNXM727276 + MNXM1104147 → MNXM1106156 + MNXM726654  (cytosol_2)
   Genes: HLX44_RS06400 and HLX44_RS13935

14176. MNXR102319_c2_r
   MNXM728294 + MNXM1106156 → MNXM727276 + MNXM148475  (cytosol_2)
   Genes: HLX44_RS14635

14177. MNXR102319_c2
   MNXM727276 + MNXM148475 → MNXM728294 + MNXM1106156  (cytosol_2)
   Genes: HLX44_RS14635

14178. MNXR106756_c2_r
   MNXM1106156 + MNXM46 → MNXM23 + MNXM1107904  (cytosol_2)
   Genes: HLX44_RS17055

14179. MNXR106756_c2
   MNXM23 + MNXM1107904 → MNXM1106156 + MNXM46  (cytosol_2)
   Genes: HLX44_RS17055

14180. MNXR103099_c2
   MNXM3 + MNXM46 → MNXM40333 + MNXM13 + MNXM73  (cytosol_2)
   Genes: HLX44_RS08900

14181. MNXR159751_c2
   MNXM40333 + MNXM1093420 → MNXM1 + MNXM738702 + MNXM9 + MNXM728294  (cytosol_2)
   Genes: HLX44_RS11040

14182. MNXR145141_c2
   H2O + MNXM1 + MNXM733114 → MNXM729302 + MNXM174  (cytosol_2)
   Genes: HLX44_RS02915

14183. MNXR189022_c2
   MNXM1104453 + MNXM174 → MNXM11 + MNXM1104385  (cytosol_2)
   Genes: HLX44_RS00950

14184. MNXR188525_c2
   H2O + MNXM1104385 → MNXM9 + MNXM1103769  (cytosol_2)
   Genes: HLX44_RS11740 or HLX44_RS20545

14185. MNXR189024_c2
   H2O + MNXM1103769 → MNXM1108051 + MNXM174  (cytosol_2)
   Genes: HLX44_RS13775

14186. MNXR188726_c2
   MNXM9 + MNXM1103769 → MNXM174 + MNXM1103205  (cytosol_2)
   Genes: HLX44_RS00620

14187. MNXR188732_c2
   MNXM1103205 + MNXM761 → MNXM9 + MNXM1104207  (cytosol_2)
   Genes: HLX44_RS19595

14188. MNXR190860_c2
   MNXM3 + MNXM1104207 → MNXM1 + MNXM40333 + MNXM1103302  (cytosol_2)
   Genes: HLX44_RS10295

14189. MNXR190870_c2
   MNXM3 + MNXM1103302 → MNXM40333 + MNXM1102191  (cytosol_2)
   Genes: HLX44_RS01350

14190. MNXR188503_c2
   MNXM3 + MNXM1102191 → MNXM40333 + MNXM1103718  (cytosol_2)
   Genes: HLX44_RS01260

14191. MNXR153215_c2
   MNXM1 + MNXM1103718 + MNXM730435 → MNXM11 + MNXM730948  (cytosol_2)
   Genes: HLX44_RS21305

14192. MNXR120102_c2_r
   2 MNXM11 + MNXM1100857 → 2 MNXM1103553 + MNXM1101269  (cytosol_2)
   Genes: HLX44_RS02275

14193. MNXR120102_c2
   2 MNXM1103553 + MNXM1101269 → 2 MNXM11 + MNXM1100857  (cytosol_2)
   Genes: HLX44_RS02275

14194. MNXR114873_c2_r
   MNXM11 + MNXM11740 → MNXM1103553 + MNXM1104368  (cytosol_2)
   Genes: HLX44_RS02275

14195. MNXR188167_c2
   3 H2O + MNXM1103553 → 2 MNXM1 + MNXM11 + MNXM39 + MNXM1103734  (cytosol_2)
   Genes: HLX44_RS01560 or HLX44_RS21695

14196. MNXR112803_c2
   MNXM1 + MNXM10 + MNXM1103734 → MNXM8 + MNXM1099  (cytosol_2)

14197. MNXR112805_c2
   H2O + MNXM1 + MNXM1099 → MNXM729302 + MNXM1178  (cytosol_2)
   Genes: HLX44_RS01570

14198. MNXR188147_c2
   MNXM3 + MNXM729302 + MNXM1104385 → 3 MNXM1 + MNXM11 + MNXM728294 + MNXM1101285  (cytosol_2)
   Genes: HLX44_RS13535

14199. MNXR158068_c2
   4 MNXM1 + MNXM1105912 → H2O + MNXM1092738  (cytosol_2)
   Genes: HLX44_RS12195

14200. MNXR100336_c2
   MNXM1 + MNXM738702 + MNXM392 → MNXM5 + MNXM732052  (cytosol_2)
   Genes: HLX44_RS09280

14201. MNXR147145_c2
   H2O + MNXM5 + MNXM739946 → 2 MNXM1 + MNXM738702 + MNXM727604  (cytosol_2)
   Genes: HLX44_RS05085 or HLX44_RS19465 or HLX44_RS22855

14202. MNXR145290_c2
   MNXM1 + MNXM1455 → H2O + MNXM13 + MNXM730763  (cytosol_2)
   Genes: HLX44_RS01225

14203. MNXR146413_c2
   MNXM737787 + MNXM730763 → H2O + MNXM741553 + MNXM739945  (cytosol_2)
   Genes: HLX44_RS12495 or (HLX44_RS01210 and HLX44_RS01215) or (HLX44_RS12500 and HLX44_RS12495)

14204. MNXR153318_c2_r
   MNXM23 + MNXM739945 → MNXM90136  (cytosol_2)

14205. MNXR153318_c2
   MNXM90136 → MNXM23 + MNXM739945  (cytosol_2)

14206. MNXR104504_c2
   MNXM23 + MNXM737787 → MNXM1105732 + MNXM392  (cytosol_2)
   Genes: HLX44_RS06615

14207. MNXR105217_c2
   MNXM1105732 + MNXM732866 → MNXM23 + MNXM199  (cytosol_2)
   Genes: HLX44_RS03975 or HLX44_RS19535

14208. MNXR96230_c2
   MNXM20 + MNXM199 → MNXM741173 + MNXM732866  (cytosol_2)
   Genes: HLX44_RS10875 or HLX44_RS14610 or HLX44_RS15125

14209. MNXR188277_c2
   H2O + MNXM1104266 + MNXM732866 → MNXM1 + MNXM727276 + MNXM730929  (cytosol_2)
   Genes: HLX44_RS15145

14210. MNXR100837_c2
   MNXM1 + MNXM315 → MNXM13 + MNXM518  (cytosol_2)

14211. MNXR95746_c2
   H2O + MNXM5 + MNXM518 → 2 MNXM1 + MNXM738702 + MNXM383  (cytosol_2)
   Genes: HLX44_RS00445 or HLX44_RS05085 or HLX44_RS04540 or HLX44_RS14085 or HLX44_RS16870 or HLX44_RS19465 or HLX44_RS21550 or HLX44_RS22855

14212. MNXR188257_c2
   MNXM1 + MNXM738702 + MNXM1102163 → MNXM5 + MNXM1105941  (cytosol_2)
   Genes: HLX44_RS03985 or HLX44_RS04780

14213. MNXR189676_c2
   MNXM8 + MNXM1105941 → MNXM1 + MNXM10 + MNXM1102163  (cytosol_2)
   Genes: HLX44_RS04780 or HLX44_RS08725 or HLX44_RS19495 or HLX44_RS20520

14214. MNXR100555_c2
   MNXM1 + MNXM10 + MNXM1105939 → MNXM8 + MNXM1104364  (cytosol_2)
   Genes: HLX44_RS06395 or HLX44_RS13930

14215. MNXR152451_c2_r
   MNXM1 + MNXM1104364 → H2O + MNXM1108440  (cytosol_2)
   Genes: HLX44_RS14975 or HLX44_RS16330

14216. MNXR152451_c2
   H2O + MNXM1108440 → MNXM1 + MNXM1104364  (cytosol_2)
   Genes: HLX44_RS14975 or HLX44_RS16330

14217. MNXR145320_c2
   MNXM1 + MNXM738702 + MNXM726902 → MNXM5 + MNXM1202  (cytosol_2)
   Genes: HLX44_RS15140

14218. MNXR190908_c2
   MNXM1202 → H2O + MNXM1103447  (cytosol_2)
   Genes: HLX44_RS00825 or HLX44_RS03425

14219. MNXR188589_c2
   MNXM8 + MNXM727276 + MNXM1103447 → MNXM10 + MNXM13 + MNXM1105985  (cytosol_2)
   Genes: HLX44_RS08640 or (HLX44_RS18830 and HLX44_RS18835 and HLX44_RS18840 and HLX44_RS18845)

14220. MNXR110813_c2
   MNXM1 + MNXM10 + MNXM5666 → H2O + MNXM8 + MNXM3152  (cytosol_2)
   Genes: HLX44_RS15390

14221. MNXR110814_c2
   MNXM1104890 + MNXM3152 → MNXM1102128 + MNXM13157  (cytosol_2)
   Genes: HLX44_RS21040

14222. MNXR189886_c2_r
   MNXM1 + MNXM1105881 + MNXM1102128 → H2O + MNXM1104529  (cytosol_2)
   Genes: HLX44_RS09805 or HLX44_RS10915

14223. MNXR151858_c2
   MNXM732761 + MNXM1104529 → MNXM1 + MNXM1102128 + MNXM739668  (cytosol_2)
   Genes: HLX44_RS17250 or HLX44_RS21040

14224. MNXR188974_c2_r
   MNXM40333 + MNXM1102128 → MNXM3 + MNXM1104823  (cytosol_2)
   Genes: HLX44_RS01350 or HLX44_RS07490

14225. MNXR136142_c2_r
   45 MNXM1104823 + 45 MNXM1102128 + MNXM9134 → 45 MNXM1104890 + 45 MNXM1100890  (cytosol_2)
   Genes: HLX44_RS09685 and HLX44_RS09690 and HLX44_RS09695 and HLX44_RS09715 and HLX44_RS09680

14226. MNXR136142_c2
   45 MNXM1104890 + 45 MNXM1100890 → 45 MNXM1104823 + 45 MNXM1102128 + MNXM9134  (cytosol_2)
   Genes: HLX44_RS09685 and HLX44_RS09690 and HLX44_RS09695 and HLX44_RS09715 and HLX44_RS09680

14227. MNXR188966_c2_r
   MNXM1102128 + MNXM1104134 → MNXM1104890 + MNXM734122  (cytosol_2)
   Genes: HLX44_RS21040

14228. MNXR188966_c2
   MNXM1104890 + MNXM734122 → MNXM1102128 + MNXM1104134  (cytosol_2)
   Genes: HLX44_RS21040

14229. MNXR188968_c2_r
   MNXM1102128 + MNXM1103774 → MNXM1104890 + MNXM730462  (cytosol_2)
   Genes: HLX44_RS21040

14230. MNXR146698_c2
   2 MNXM1 + 2 MNXM1104890 + MNXM737082 → 2 MNXM1102128 + MNXM1104084  (cytosol_2)
   Genes: HLX44_RS21040

14231. MNXR146701_c2_r
   MNXM1102128 + MNXM1104136 → MNXM1104890 + MNXM1103903  (cytosol_2)
   Genes: HLX44_RS21040

14232. MNXR145250_c2
   MNXM5 + MNXM1103903 → MNXM1 + MNXM738702 + MNXM730402  (cytosol_2)
   Genes: HLX44_RS06110

14233. MNXR188305_c2
   17 MNXM1 + 12 MNXM738702 + MNXM1104266 + 6 MNXM1106093 → 5 H2O + 12 MNXM5 + MNXM314 + 6 MNXM13 + 7 MNXM727276  (cytosol_2)
   Genes: (HLX44_RS03790 and HLX44_RS03785 and HLX44_RS03590 and HLX44_RS05170 and HLX44_RS07790 and HLX44_RS07795) or (HLX44_RS03785 and HLX44_RS07790 and HLX44_RS07795 and HLX44_RS15835 and HLX44_RS19760 and HLX44_RS20205)

14234. MNXR191004_c2
   MNXM3 + MNXM314 + MNXM727276 → MNXM11 + MNXM728294 + MNXM1104283  (cytosol_2)
   Genes: HLX44_RS14605 or HLX44_RS14965 or HLX44_RS19720

14235. MNXR190984_c2
   H2O + MNXM1104283 → MNXM1 + MNXM314 + MNXM727276  (cytosol_2)
   Genes: HLX44_RS02980

14236. MNXR100923_c2
   19 MNXM1 + 13 MNXM738702 + MNXM1104266 + 7 MNXM1106093 → 6 H2O + 13 MNXM5 + MNXM1107900 + 7 MNXM13 + 8 MNXM727276  (cytosol_2)
   Genes: (HLX44_RS03790 and HLX44_RS03785 and HLX44_RS03590 and HLX44_RS05170 and HLX44_RS07790 and HLX44_RS07795) or (HLX44_RS03785 and HLX44_RS07790 and HLX44_RS07795 and HLX44_RS15835 and HLX44_RS19760 and HLX44_RS20205)

14237. MNXR191012_c2
   MNXM3 + MNXM1107900 + MNXM727276 → MNXM11 + MNXM728294 + MNXM1106135  (cytosol_2)
   Genes: HLX44_RS14605 or HLX44_RS14965 or HLX44_RS19720

14238. MNXR190846_c2
   MNXM1106135 → MNXM1104633  (cytosol_2)
   Genes: HLX44_RS12195

14239. MNXR152824_c2_r
   MNXM1 + MNXM10 + MNXM1104633 → MNXM8 + MNXM1106160  (cytosol_2)
   Genes: HLX44_RS13920 or HLX44_RS13925

14240. MNXR190986_c2
   H2O + MNXM1106160 → MNXM1 + MNXM108 + MNXM727276  (cytosol_2)
   Genes: HLX44_RS02980

14241. MNXR191008_c2
   MNXM3 + MNXM108 + MNXM727276 → MNXM11 + MNXM728294 + MNXM1106160  (cytosol_2)
   Genes: HLX44_RS14605 or HLX44_RS14965 or HLX44_RS19720

14242. MNXR192393_c2
   MNXM1 + MNXM1106160 + MNXM1105937 → MNXM1105762 + MNXM1104633  (cytosol_2)

14243. MNXR190846_c2_r
   MNXM1104633 → MNXM1106135  (cytosol_2)
   Genes: HLX44_RS12195

14244. MNXR151192_c2
   H2O + MNXM1106135 → MNXM1 + MNXM1107900 + MNXM727276  (cytosol_2)
   Genes: HLX44_RS02980

14245. MNXR189688_c2
   20 MNXM1 + 14 MNXM738702 + MNXM1104266 + 7 MNXM1106093 → 6 H2O + 14 MNXM5 + MNXM108 + 7 MNXM13 + 8 MNXM727276  (cytosol_2)
   Genes: HLX44_RS13355 or (HLX44_RS03785 and HLX44_RS03590 and HLX44_RS05170 and HLX44_RS07790 and HLX44_RS07795) or (HLX44_RS03785 and HLX44_RS07790 and HLX44_RS07795 and HLX44_RS15835 and HLX44_RS19760 and HLX44_RS20205)

14246. MNXR147637_c2_r
   MNXM1 + MNXM108 + MNXM1102094 → H2O + MNXM1137721  (cytosol_2)
   Genes: HLX44_RS05830 or HLX44_RS19160

14247. MNXR147637_c2
   H2O + MNXM1137721 → MNXM1 + MNXM108 + MNXM1102094  (cytosol_2)
   Genes: HLX44_RS05830 or HLX44_RS19160

14248. MNXR145467_c2_r
   MNXM1 + MNXM108 + MNXM734941 → H2O + MNXM34810  (cytosol_2)
   Genes: HLX44_RS08870

14249. MNXR145467_c2
   H2O + MNXM34810 → MNXM1 + MNXM108 + MNXM734941  (cytosol_2)
   Genes: HLX44_RS08870

14250. MNXR145465_c2_r
   2 MNXM1 + MNXM108 + MNXM66 → H2O + MNXM732966  (cytosol_2)
   Genes: HLX44_RS08870

14251. MNXR135726_c2
   MNXM728537 + MNXM732966 → MNXM740696 + MNXM731669  (cytosol_2)

14252. MNXR153306_c2
   MNXM1103718 + MNXM731669 → MNXM1 + MNXM11 + MNXM734067  (cytosol_2)
   Genes: HLX44_RS07475

14253. MNXR100935_c2
   MNXM1 + MNXM1170 → MNXM13 + MNXM1238  (cytosol_2)

14254. MNXR105224_c2
   MNXM1238 → MNXM901  (cytosol_2)

14255. MNXR103434_c2
   MNXM901 → MNXM186  (cytosol_2)
   Genes: HLX44_RS14845 or HLX44_RS15695

14256. MNXR146555_c2
   MNXM258 + MNXM186 → MNXM739945 + MNXM1107898  (cytosol_2)
   Genes: HLX44_RS15570 or HLX44_RS17680

14257. MNXR173114_c2
   MNXM1103718 + MNXM1107898 → MNXM1 + MNXM1102191 + MNXM1106095  (cytosol_2)
   Genes: HLX44_RS08270

14258. MNXR146326_c2
   MNXM741334 + MNXM1102191 → H2O + MNXM729076 + MNXM411  (cytosol_2)
   Genes: HLX44_RS05430 or HLX44_RS15495 or HLX44_RS15630 or (HLX44_RS16155 and HLX44_RS16160 and HLX44_RS16165)

14259. MNXR101939_c2
   MNXM3 + MNXM411 → MNXM40333 + MNXM360  (cytosol_2)
   Genes: HLX44_RS01260

14260. MNXR101886_c2
   MNXM8 + MNXM360 → MNXM1 + MNXM5 + MNXM411  (cytosol_2)
   Genes: HLX44_RS03645

14261. MNXR145437_c2
   MNXM1 + MNXM3 + MNXM729132 → MNXM11 + MNXM732890  (cytosol_2)
   Genes: HLX44_RS19730

14262. MNXR101080_c2
   MNXM732890 → MNXM728294 + MNXM147499  (cytosol_2)
   Genes: HLX44_RS19730

14263. MNXR190279_c2
   H2O + MNXM728294 → MNXM729302 + MNXM1101868  (cytosol_2)
   Genes: HLX44_RS10250

14264. MNXR188253_c2
   H2O + MNXM8 + MNXM1101868 → MNXM1 + MNXM10 + MNXM1104385  (cytosol_2)
   Genes: HLX44_RS11780 or HLX44_RS15900 or HLX44_RS21215

14265. MNXR145716_c2
   MNXM1 + MNXM10 + MNXM1102150 → MNXM8 + MNXM1104393  (cytosol_2)
   Genes: HLX44_RS03935

14266. MNXR152953_c2
   H2O + MNXM8 + MNXM730614 → 2 MNXM1 + MNXM10 + MNXM3382  (cytosol_2)
   Genes: HLX44_RS00445 or HLX44_RS16870

14267. MNXR148726_c2
   MNXM1 + MNXM10 + MNXM728706 → MNXM8 + MNXM728734  (cytosol_2)
   Genes: HLX44_RS04150 or HLX44_RS04220 or HLX44_RS09055 or HLX44_RS14605 or HLX44_RS14965 or HLX44_RS15980 or HLX44_RS19720 or HLX44_RS03590

14268. MNXR149053_c2
   MNXM1 + MNXM728734 + MNXM731940 → MNXM13 + MNXM728607 + MNXM740696  (cytosol_2)
   Genes: HLX44_RS04150 or HLX44_RS04220 or HLX44_RS09055 or HLX44_RS14605 or HLX44_RS14965 or HLX44_RS15980 or HLX44_RS19720 or HLX44_RS03790 or HLX44_RS03785 or HLX44_RS13355 or HLX44_RS19760

14269. MNXR152676_c2_r
   MNXM1 + MNXM738702 + MNXM728607 → MNXM5 + MNXM733050  (cytosol_2)
   Genes: HLX44_RS04150 or HLX44_RS04220 or HLX44_RS09055 or HLX44_RS14605 or HLX44_RS14965 or HLX44_RS15980 or HLX44_RS19720 or HLX44_RS07790

14270. MNXR147171_c2
   MNXM5 + MNXM727276 + MNXM1017 → MNXM1 + MNXM738702 + MNXM1104300  (cytosol_2)
   Genes: HLX44_RS17875

14271. MNXR145910_c2
   MNXM9 + MNXM1104300 → MNXM727276 + MNXM2105  (cytosol_2)
   Genes: HLX44_RS14100 or HLX44_RS18860

14272. MNXR96349_c2_r
   MNXM40333 + MNXM2105 → MNXM3 + MNXM458  (cytosol_2)
   Genes: HLX44_RS18850

14273. MNXR154159_c2
   MNXM3 + MNXM112 → MNXM1 + MNXM40333 + MNXM1103987  (cytosol_2)

14274. MNXR99928_c2
   MNXM1103987 → MNXM731056  (cytosol_2)
   Genes: HLX44_RS11450 and HLX44_RS11455

14275. MNXR145947_c2
   MNXM3 + MNXM731056 → MNXM1 + MNXM40333 + MNXM1103932  (cytosol_2)
   Genes: HLX44_RS08270

14276. MNXR146532_c2
   MNXM1103932 → MNXM77 + MNXM739946  (cytosol_2)
   Genes: HLX44_RS05975 or HLX44_RS13895 and HLX44_RS11440 and HLX44_RS19510

14277. MNXR146574_c2
   MNXM739946 → MNXM77  (cytosol_2)
   Genes: HLX44_RS05745

14278. MNXR95764_c2
   H2O + MNXM77 → MNXM9 + MNXM460  (cytosol_2)
   Genes: HLX44_RS02060 or HLX44_RS03525 or HLX44_RS11900

14279. MNXR97361_c2
   MNXM3 + MNXM460 → MNXM1 + MNXM40333 + MNXM77  (cytosol_2)
   Genes: HLX44_RS12490

14280. MNXR114376_c2
   MNXM1 + MNXM1107192 → MNXM13 + MNXM731835  (cytosol_2)
   Genes: HLX44_RS16880

14281. MNXR101040_c2
   MNXM8 + MNXM731835 → MNXM1 + MNXM10 + MNXM23  (cytosol_2)
   Genes: HLX44_RS04495

14282. MNXR149084_c2
   MNXM1 + MNXM10 + MNXM728724 → MNXM8 + MNXM728548  (cytosol_2)
   Genes: HLX44_RS04150 or HLX44_RS04220 or HLX44_RS09055 or HLX44_RS14605 or HLX44_RS14965 or HLX44_RS15980 or HLX44_RS19720 or HLX44_RS03590

14283. MNXR149091_c2
   MNXM1 + MNXM728548 + MNXM731940 → MNXM13 + MNXM728603 + MNXM740696  (cytosol_2)
   Genes: HLX44_RS04150 or HLX44_RS04220 or HLX44_RS09055 or HLX44_RS14605 or HLX44_RS14965 or HLX44_RS15980 or HLX44_RS19720 or HLX44_RS03790 or HLX44_RS03785 or HLX44_RS13355 or HLX44_RS19760

14284. MNXR152666_c2_r
   MNXM1 + MNXM738702 + MNXM728603 → MNXM5 + MNXM733097  (cytosol_2)
   Genes: HLX44_RS04150 or HLX44_RS04220 or HLX44_RS09055 or HLX44_RS14605 or HLX44_RS14965 or HLX44_RS15980 or HLX44_RS19720 or HLX44_RS07790

14285. MNXR146762_c2
   MNXM5 + MNXM737068 → MNXM1 + MNXM738702 + MNXM169454  (cytosol_2)
   Genes: HLX44_RS10420

14286. MNXR146751_c2
   MNXM169454 → MNXM731281  (cytosol_2)
   Genes: HLX44_RS14310 or HLX44_RS19505

14287. MNXR146759_c2
   MNXM3 + MNXM731281 → MNXM1 + MNXM40333 + MNXM186  (cytosol_2)
   Genes: HLX44_RS14305

14288. MNXR106991_c2
   MNXM736417 + MNXM186 → MNXM460 + MNXM739946  (cytosol_2)
   Genes: HLX44_RS15570

14289. MNXR97364_c2
   MNXM73 + MNXM460 → MNXM23 + MNXM77  (cytosol_2)
   Genes: HLX44_RS09320

14290. MNXR145926_c2
   MNXM1 + MNXM23 + MNXM1024 → MNXM13 + MNXM730605  (cytosol_2)
   Genes: HLX44_RS02095 and HLX44_RS18835

14291. MNXR189782_c2_r
   MNXM727276 + MNXM730605 → MNXM1104266 + MNXM1277  (cytosol_2)
   Genes: HLX44_RS00495 or HLX44_RS19970

14292. MNXR188245_c2
   MNXM1104266 + MNXM1653 → MNXM26 + MNXM1103616  (cytosol_2)
   Genes: HLX44_RS00690 or HLX44_RS00695

14293. MNXR192173_c2
   MNXM1 + MNXM1103616 + MNXM1105937 → MNXM1105762 + MNXM1104717  (cytosol_2)
   Genes: HLX44_RS06405 or HLX44_RS13920 or HLX44_RS13925 or HLX44_RS14795 or HLX44_RS14600

14294. MNXR151211_c2
   MNXM1 + MNXM10 + MNXM1104717 → MNXM8 + MNXM1103616  (cytosol_2)

14295. MNXR95758_c2
   H2O + MNXM8 + MNXM8718 → 2 MNXM1 + MNXM10 + MNXM1653  (cytosol_2)
   Genes: HLX44_RS00445 or HLX44_RS16870

14296. MNXR148945_c2
   MNXM1 + MNXM10 + MNXM728708 → MNXM8 + MNXM726235  (cytosol_2)
   Genes: HLX44_RS04150 or HLX44_RS04220 or HLX44_RS09055 or HLX44_RS14605 or HLX44_RS14965 or HLX44_RS15980 or HLX44_RS19720 or HLX44_RS03590

14297. MNXR148953_c2
   MNXM1 + MNXM726235 + MNXM731940 → MNXM13 + MNXM728615 + MNXM740696  (cytosol_2)
   Genes: HLX44_RS04150 or HLX44_RS04220 or HLX44_RS09055 or HLX44_RS14605 or HLX44_RS14965 or HLX44_RS15980 or HLX44_RS19720 or HLX44_RS03790 or HLX44_RS03785 or HLX44_RS13355 or HLX44_RS19760

14298. MNXR152663_c2_r
   MNXM1 + MNXM738702 + MNXM728615 → MNXM5 + MNXM728567  (cytosol_2)
   Genes: HLX44_RS04150 or HLX44_RS04220 or HLX44_RS09055 or HLX44_RS14605 or HLX44_RS14965 or HLX44_RS15980 or HLX44_RS19720 or HLX44_RS07790

14299. MNXR107158_c2
   MNXM5 + MNXM740330 → MNXM1 + MNXM738702 + MNXM461  (cytosol_2)
   Genes: HLX44_RS10420

14300. MNXR101425_c2
   H2O + MNXM1 + MNXM3509 → MNXM729302 + MNXM386  (cytosol_2)
   Genes: HLX44_RS21145

14301. MNXR146568_c2_r
   MNXM1108138 + MNXM386 → MNXM9 + MNXM420  (cytosol_2)
   Genes: HLX44_RS19595

14302. MNXR104885_c2
   MNXM3 + MNXM420 → MNXM1 + MNXM40333 + MNXM257  (cytosol_2)
   Genes: HLX44_RS13865

14303. MNXR159689_c2
   MNXM1 + MNXM310 + MNXM490899 → MNXM1093266  (cytosol_2)
   Genes: HLX44_RS19325

14304. MNXR162680_c2
   H2O + MNXM1093266 → 2 MNXM1 + MNXM731834 + MNXM490899  (cytosol_2)
   Genes: HLX44_RS00045

14305. MNXR145765_c2
   MNXM1 + MNXM738702 + MNXM727390 → MNXM5 + MNXM7517  (cytosol_2)
   Genes: HLX44_RS04605

14306. MNXR192036_c2
   MNXM5 + MNXM736685 → MNXM1 + MNXM738702 + MNXM1137670  (cytosol_2)
   Genes: HLX44_RS10420

14307. MNXR146753_c2
   MNXM1137670 → MNXM1105810  (cytosol_2)
   Genes: HLX44_RS14310

14308. MNXR99591_c2_r
   MNXM1105858 + MNXM1105810 → H2O + MNXM448  (cytosol_2)
   Genes: HLX44_RS10645

14309. MNXR99591_c2
   H2O + MNXM448 → MNXM1105858 + MNXM1105810  (cytosol_2)
   Genes: HLX44_RS10645

14310. MNXR146753_c2_r
   MNXM1105810 → MNXM1137670  (cytosol_2)
   Genes: HLX44_RS14310

14311. MNXR146755_c2
   MNXM1137670 → MNXM729613  (cytosol_2)
   Genes: HLX44_RS14310

14312. MNXR106668_c2
   MNXM3 + MNXM729613 → MNXM1 + MNXM40333 + MNXM1107898  (cytosol_2)
   Genes: HLX44_RS06105

14313. MNXR173115_c2
   MNXM1101474 + MNXM1107898 → MNXM1 + MNXM1102128 + MNXM1106095  (cytosol_2)
   Genes: HLX44_RS08270

14314. MNXR146703_c2_r
   MNXM1102128 + MNXM1104601 → MNXM1104890 + MNXM733896  (cytosol_2)
   Genes: HLX44_RS21040

14315. MNXR188968_c2
   MNXM1104890 + MNXM730462 → MNXM1102128 + MNXM1103774  (cytosol_2)
   Genes: HLX44_RS21040

14316. MNXR188970_c2_r
   MNXM1102128 + MNXM1103691 → MNXM1104890 + MNXM732617  (cytosol_2)
   Genes: HLX44_RS21040

14317. MNXR146701_c2
   MNXM1104890 + MNXM1103903 → MNXM1102128 + MNXM1104136  (cytosol_2)
   Genes: HLX44_RS21040

14318. MNXR108835_c2_r
   MNXM1102128 + MNXM741785 → MNXM1104890 + MNXM4971  (cytosol_2)
   Genes: HLX44_RS21040

14319. MNXR147900_c2
   MNXM1 + MNXM1104890 + MNXM1107683 → MNXM1102128 + MNXM737977  (cytosol_2)
   Genes: HLX44_RS21040

14320. MNXR108836_c2_r
   MNXM1102128 + MNXM9851 → MNXM1104890 + MNXM736913  (cytosol_2)
   Genes: HLX44_RS21040

14321. MNXR146703_c2
   MNXM1104890 + MNXM733896 → MNXM1102128 + MNXM1104601  (cytosol_2)
   Genes: HLX44_RS21040

14322. MNXR188972_c2_r
   MNXM1102128 + MNXM1103684 → MNXM1104890 + MNXM2673  (cytosol_2)
   Genes: HLX44_RS21040

14323. MNXR188970_c2
   MNXM1104890 + MNXM732617 → MNXM1102128 + MNXM1103691  (cytosol_2)
   Genes: HLX44_RS21040

14324. MNXR151860_c2_r
   MNXM1102128 + MNXM739669 → MNXM1104529 + MNXM732762  (cytosol_2)
   Genes: HLX44_RS17250

14325. MNXR146642_c2
   MNXM1104529 → MNXM1100890  (cytosol_2)
   Genes: HLX44_RS03520 or HLX44_RS11375 or HLX44_RS14280 or HLX44_RS23325

14326. MNXR146642_c2_r
   MNXM1100890 → MNXM1104529  (cytosol_2)
   Genes: HLX44_RS03520 or HLX44_RS11375 or HLX44_RS14280 or HLX44_RS23325

14327. MNXR151539_c2
   MNXM1104529 → MNXM1101258  (cytosol_2)
   Genes: HLX44_RS09805

14328. MNXR152324_c2
   H2O + MNXM1101258 → MNXM1105881 + MNXM1102128  (cytosol_2)
   Genes: HLX44_RS09805

14329. MNXR151999_c2_r
   MNXM1102128 + MNXM2843 → MNXM1101258 + MNXM1101902  (cytosol_2)
   Genes: HLX44_RS09755

14330. MNXR151999_c2
   MNXM1101258 + MNXM1101902 → MNXM1102128 + MNXM2843  (cytosol_2)
   Genes: HLX44_RS09755

14331. MNXR146661_c2_r
   MNXM1102128 + MNXM728115 → MNXM1104529 + MNXM732171  (cytosol_2)
   Genes: HLX44_RS17250

14332. MNXR146927_c2
   H2O + 2 MNXM8 + MNXM1104529 → 3 MNXM1 + 2 MNXM10 + MNXM740283  (cytosol_2)
   Genes: HLX44_RS20525

14333. MNXR149066_c2
   MNXM1 + MNXM10 + MNXM728591 → MNXM8 + MNXM728540  (cytosol_2)
   Genes: HLX44_RS04150 or HLX44_RS04220 or HLX44_RS09055 or HLX44_RS14605 or HLX44_RS14965 or HLX44_RS15980 or HLX44_RS19720 or HLX44_RS03590

14334. MNXR149073_c2
   MNXM1 + MNXM728540 + MNXM731940 → MNXM13 + MNXM728595 + MNXM740696  (cytosol_2)
   Genes: HLX44_RS04150 or HLX44_RS04220 or HLX44_RS09055 or HLX44_RS14605 or HLX44_RS14965 or HLX44_RS15980 or HLX44_RS19720 or HLX44_RS03790 or HLX44_RS03785 or HLX44_RS13355 or HLX44_RS19760

14335. MNXR152656_c2
   MNXM1 + MNXM738702 + MNXM728595 → MNXM5 + MNXM728731  (cytosol_2)
   Genes: HLX44_RS04150 or HLX44_RS04220 or HLX44_RS09055 or HLX44_RS14605 or HLX44_RS14965 or HLX44_RS15980 or HLX44_RS19720 or HLX44_RS07790

14336. MNXR191204_c2
   MNXM5 + MNXM89661 → MNXM1 + MNXM738702 + MNXM1093495  (cytosol_2)
   Genes: HLX44_RS08240

14337. MNXR105305_c2
   MNXM1 + MNXM1093495 → MNXM20 + MNXM13  (cytosol_2)
   Genes: HLX44_RS08240

14338. MNXR192556_c2
   MNXM20 + MNXM1108206 → MNXM741173 + MNXM46  (cytosol_2)
   Genes: HLX44_RS01080

14339. MNXR102097_c2
   MNXM1 + MNXM46 → MNXM13 + MNXM23  (cytosol_2)
   Genes: HLX44_RS08570 or HLX44_RS08285 or HLX44_RS11085 or HLX44_RS13860 or HLX44_RS14100 or HLX44_RS16880 and HLX44_RS17055

14340. MNXR153417_c2
   MNXM1 + MNXM23 + MNXM739946 → MNXM13 + MNXM622  (cytosol_2)
   Genes: HLX44_RS18940

14341. MNXR102439_c2
   MNXM8 + MNXM759 + MNXM622 → 2 H2O + MNXM1 + MNXM9 + MNXM10 + MNXM13 + MNXM454  (cytosol_2)
   Genes: HLX44_RS08660

14342. MNXR149056_c2
   MNXM1 + MNXM10 + MNXM728716 → MNXM8 + MNXM728621  (cytosol_2)
   Genes: HLX44_RS04150 or HLX44_RS04220 or HLX44_RS09055 or HLX44_RS14605 or HLX44_RS14965 or HLX44_RS15980 or HLX44_RS19720 or HLX44_RS03590

14343. MNXR149063_c2
   MNXM1 + MNXM728621 + MNXM731940 → MNXM13 + MNXM728611 + MNXM740696  (cytosol_2)
   Genes: HLX44_RS04150 or HLX44_RS04220 or HLX44_RS09055 or HLX44_RS14605 or HLX44_RS14965 or HLX44_RS15980 or HLX44_RS19720 or HLX44_RS03790 or HLX44_RS03785 or HLX44_RS13355 or HLX44_RS19760

14344. MNXR152680_c2_r
   MNXM1 + MNXM738702 + MNXM728611 → MNXM5 + MNXM725897  (cytosol_2)
   Genes: HLX44_RS04150 or HLX44_RS04220 or HLX44_RS09055 or HLX44_RS14605 or HLX44_RS14965 or HLX44_RS15980 or HLX44_RS19720 or HLX44_RS07790

14345. MNXR107242_c2
   MNXM5 + MNXM727276 + MNXM4498 → MNXM1 + MNXM738702 + MNXM443  (cytosol_2)
   Genes: HLX44_RS01055 or HLX44_RS03945 or HLX44_RS14005 or HLX44_RS18600 or HLX44_RS19790

14346. MNXR101891_c2
   MNXM1 + MNXM738702 + MNXM232 → MNXM5 + MNXM191  (cytosol_2)
   Genes: HLX44_RS04605 or HLX44_RS19885

14347. MNXR94991_c2
   H2O + MNXM5 + MNXM422 → 2 MNXM1 + MNXM738702 + MNXM192  (cytosol_2)
   Genes: HLX44_RS00445 or HLX44_RS05085 or HLX44_RS04540 or HLX44_RS14085 or HLX44_RS14805 or HLX44_RS16870 or HLX44_RS19465 or HLX44_RS21550 or HLX44_RS22855

14348. MNXR95133_c2_r
   MNXM192 + MNXM1107769 → H2O + MNXM56612  (cytosol_2)
   Genes: HLX44_RS06845

14349. MNXR95133_c2
   H2O + MNXM56612 → MNXM192 + MNXM1107769  (cytosol_2)
   Genes: HLX44_RS06845

14350. MNXR154656_c2_r
   MNXM1105732 + MNXM1107769 → H2O + MNXM1092538  (cytosol_2)
   Genes: HLX44_RS19035

14351. MNXR154656_c2
   H2O + MNXM1092538 → MNXM1105732 + MNXM1107769  (cytosol_2)
   Genes: HLX44_RS19035

14352. MNXR95618_c2
   MNXM1105732 + MNXM69 → MNXM23 + MNXM29  (cytosol_2)
   Genes: HLX44_RS06615

14353. MNXR109738_c2
   MNXM23 + MNXM282 → MNXM1105732 + MNXM434  (cytosol_2)
   Genes: HLX44_RS11810

14354. MNXR95865_c2
   MNXM1105732 + MNXM244 → MNXM23 + MNXM144  (cytosol_2)
   Genes: HLX44_RS16810